Pyrimidine metabolism in an organism or community that the file does not name
Subsystem of bin2.mdl (vicru93/Community-scale-metabolic-modelling-in-AD), a genome-scale metabolic model of an organism or community that the file does not name. It holds 50 reactions and 67 genes.
The model file names no subsystems; reactions are grouped by the subsystem or pathway that their identifiers have in BiGG, VMH, KEGG or MetaCyc, so a group may be only a fragment of its pathway.

1. ATP:CMP phosphotransferase, EC 2.7.4.25, 2.7.4.14
   ATP + CMP + H+ <-> ADP + CDP  (cytosol)
   Genes: bin2_IDBA_re-assembly_contigs.fa_assembly.RAST.CDS.2289 and bin2_IDBA_re-assembly_contigs.fa_assembly.RAST.CDS.2289_mRNA

2. 2'-Deoxycytidine diphosphate:oxidized-thioredoxin 2'-oxidoreductase, EC 1.17.4.1
   CDP + trdrd -> H2O + dCDP + trdox  (cytosol)

3. ATP:dCMP phosphotransferase, EC 2.7.4.25, 2.7.4.14
   ATP + H+ + dCMP <-> ADP + dCDP  (cytosol)
   Genes: bin2_IDBA_re-assembly_contigs.fa_assembly.RAST.CDS.2289 and bin2_IDBA_re-assembly_contigs.fa_assembly.RAST.CDS.2289_mRNA

4. dCTP:cytidine 5'-phosphotransferase, EC 2.7.1.48
   dCTP + Cytidine <-> CMP + H+ + dCDP  (cytosol)
   Genes: bin2_IDBA_re-assembly_contigs.fa_assembly.RAST.CDS.1354 and bin2_IDBA_re-assembly_contigs.fa_assembly.RAST.CDS.1354_mRNA

5. dCTP:uridine 5'-phosphotransferase, EC 2.7.1.48
   Uridine + dCTP <-> H+ + UMP + dCDP  (cytosol)
   Genes: bin2_IDBA_re-assembly_contigs.fa_assembly.RAST.CDS.1354 and bin2_IDBA_re-assembly_contigs.fa_assembly.RAST.CDS.1354_mRNA

6. dATP:uridine 5'-phosphotransferase, EC 2.7.1.48
   dATP + Uridine <-> H+ + UMP + dADP  (cytosol)
   Genes: bin2_IDBA_re-assembly_contigs.fa_assembly.RAST.CDS.1354 and bin2_IDBA_re-assembly_contigs.fa_assembly.RAST.CDS.1354_mRNA

7. Uridine 5'-monophosphate phosphohydrolase, EC 3.1.3.5
   H2O + UMP -> Phosphate + Uridine  (cytosol)
   Genes: bin2_IDBA_re-assembly_contigs.fa_assembly.RAST.CDS.2142 and bin2_IDBA_re-assembly_contigs.fa_assembly.RAST.CDS.2142_mRNA and bin2_IDBA_re-assembly_contigs.fa_assembly.RAST.CDS.360 and bin2_IDBA_re-assembly_contigs.fa_assembly.RAST.CDS.360_mRNA

8. dTTP:uridine 5'-phosphotransferase, EC 2.7.1.48
   Uridine + TTP -> H+ + UMP + dTDP  (cytosol)
   Genes: bin2_IDBA_re-assembly_contigs.fa_assembly.RAST.CDS.1354 and bin2_IDBA_re-assembly_contigs.fa_assembly.RAST.CDS.1354_mRNA

9. dGTP:uridine 5'-phosphotransferase, EC 2.7.1.48
   dGTP + Uridine <-> H+ + UMP + dGDP  (cytosol)
   Genes: bin2_IDBA_re-assembly_contigs.fa_assembly.RAST.CDS.1354 and bin2_IDBA_re-assembly_contigs.fa_assembly.RAST.CDS.1354_mRNA

10. ATP:UMP phosphotransferase, EC 2.7.4.22, 2.7.4.4, 2.7.4.14
   ATP + H+ + UMP <-> ADP + UDP  (cytosol)
   Genes: bin2_IDBA_re-assembly_contigs.fa_assembly.RAST.CDS.1376

11. dUTP:uridine 5'-phosphotransferase, EC 2.7.1.48
   Uridine + dUTP <-> H+ + UMP + dUDP  (cytosol)
   Genes: bin2_IDBA_re-assembly_contigs.fa_assembly.RAST.CDS.1354 and bin2_IDBA_re-assembly_contigs.fa_assembly.RAST.CDS.1354_mRNA

12. ITP:uridine 5'-phosphotransferase, EC 2.7.1.48
   ITP + Uridine <-> H+ + IDP + UMP  (cytosol)
   Genes: bin2_IDBA_re-assembly_contigs.fa_assembly.RAST.CDS.1354 and bin2_IDBA_re-assembly_contigs.fa_assembly.RAST.CDS.1354_mRNA

13. ITP:cytidine 5'-phosphotransferase, EC 2.7.1.48
   ITP + Cytidine <-> CMP + H+ + IDP  (cytosol)
   Genes: bin2_IDBA_re-assembly_contigs.fa_assembly.RAST.CDS.1354 and bin2_IDBA_re-assembly_contigs.fa_assembly.RAST.CDS.1354_mRNA

14. dUTP:cytidine 5'-phosphotransferase, EC 2.7.1.48
   dUTP + Cytidine <-> CMP + H+ + dUDP  (cytosol)
   Genes: bin2_IDBA_re-assembly_contigs.fa_assembly.RAST.CDS.1354 and bin2_IDBA_re-assembly_contigs.fa_assembly.RAST.CDS.1354_mRNA

15. ATP:dUMP phosphotransferase, EC 2.7.4.4, 2.7.4.9
   ATP + H+ + dUMP <-> ADP + dUDP  (cytosol)
   Genes: bin2_IDBA_re-assembly_contigs.fa_assembly.RAST.CDS.1919 and bin2_IDBA_re-assembly_contigs.fa_assembly.RAST.CDS.1919_mRNA and bin2_IDBA_re-assembly_contigs.fa_assembly.RAST.CDS.1830_mRNA and bin2_IDBA_re-assembly_contigs.fa_assembly.RAST.CDS.1830

16. dGTP:cytidine 5'-phosphotransferase, EC 2.7.1.48
   dGTP + Cytidine <-> CMP + H+ + dGDP  (cytosol)
   Genes: bin2_IDBA_re-assembly_contigs.fa_assembly.RAST.CDS.1354 and bin2_IDBA_re-assembly_contigs.fa_assembly.RAST.CDS.1354_mRNA

17. ATP:dTMP phosphotransferase, EC 2.7.4.12, 2.7.4.13, 2.7.4.9
   ATP + H+ + dTMP <-> ADP + dTDP  (cytosol)
   Genes: bin2_IDBA_re-assembly_contigs.fa_assembly.RAST.CDS.1919 and bin2_IDBA_re-assembly_contigs.fa_assembly.RAST.CDS.1919_mRNA and bin2_IDBA_re-assembly_contigs.fa_assembly.RAST.CDS.1830_mRNA and bin2_IDBA_re-assembly_contigs.fa_assembly.RAST.CDS.1830

18. ATP:dTDP phosphotransferase, EC 2.7.4.6
   ATP + dTDP -> ADP + TTP  (cytosol)

19. dTTP:cytidine 5'-phosphotransferase, EC 2.7.1.48
   TTP + Cytidine -> CMP + H+ + dTDP  (cytosol)
   Genes: bin2_IDBA_re-assembly_contigs.fa_assembly.RAST.CDS.1354 and bin2_IDBA_re-assembly_contigs.fa_assembly.RAST.CDS.1354_mRNA

20. UTP:uridine 5'-phosphotransferase, EC 2.7.1.48
   UTP + Uridine -> UDP + H+ + UMP  (cytosol)
   Genes: bin2_IDBA_re-assembly_contigs.fa_assembly.RAST.CDS.1354 and bin2_IDBA_re-assembly_contigs.fa_assembly.RAST.CDS.1354_mRNA

21. Uridine:phosphate alpha-D-ribosyltransferase, EC 2.4.2.2, 2.4.2.3
   Phosphate + Uridine <-> Uracil + Ribose 1-phosphate  (cytosol)
   Genes: bin2_IDBA_re-assembly_contigs.fa_assembly.RAST.CDS.1235 and bin2_IDBA_re-assembly_contigs.fa_assembly.RAST.CDS.1235_mRNA

22. uracil hydro-lyase (adding D-ribose 5-phosphate;pseudouridine-5'-phosphate-forming), EC 3.2.-.-, 4.2.1.70
   Uracil + ribose-5-phosphate -> H2O + Pseudouridine 5'-phosphate  (cytosol)
   Genes: bin2_IDBA_re-assembly_contigs.fa_assembly.RAST.CDS.1528_mRNA and bin2_IDBA_re-assembly_contigs.fa_assembly.RAST.CDS.1528

23. UMP:diphosphate phospho-alpha-D-ribosyltransferase, EC 2.4.2.9
   Uracil + PRPP -> PPi + H+ + UMP  (cytosol)
   Genes: bin2_IDBA_re-assembly_contigs.fa_assembly.RAST.CDS.1669_mRNA and bin2_IDBA_re-assembly_contigs.fa_assembly.RAST.CDS.1669 and bin2_IDBA_re-assembly_contigs.fa_assembly.RAST.CDS.2192 and bin2_IDBA_re-assembly_contigs.fa_assembly.RAST.CDS.2192_mRNA

24. deoxyuridine:orthophosphate 2-deoxy-D-ribosyltransferase, EC 2.4.2.4, 2.4.2.3, 2.4.2.23, 2.4.2.1
   Phosphate + Deoxyuridine <-> Uracil + deoxyribose-1-phosphate  (cytosol)
   Genes: bin2_IDBA_re-assembly_contigs.fa_assembly.RAST.CDS.2763_mRNA and bin2_IDBA_re-assembly_contigs.fa_assembly.RAST.CDS.2763

25. GTP:uridine 5'-phosphotransferase, EC 2.7.1.48
   GTP + Uridine -> GDP + H+ + UMP  (cytosol)
   Genes: bin2_IDBA_re-assembly_contigs.fa_assembly.RAST.CDS.1354 and bin2_IDBA_re-assembly_contigs.fa_assembly.RAST.CDS.1354_mRNA

26. ATP:uridine 5'-phosphotransferase, EC 2.7.1.48
   ATP + Uridine -> ADP + H+ + UMP  (cytosol)
   Genes: bin2_IDBA_re-assembly_contigs.fa_assembly.RAST.CDS.1354 and bin2_IDBA_re-assembly_contigs.fa_assembly.RAST.CDS.1354_mRNA

27. dATP:cytidine 5'-phosphotransferase, EC 2.7.1.48
   dATP + Cytidine <-> CMP + H+ + dADP  (cytosol)
   Genes: bin2_IDBA_re-assembly_contigs.fa_assembly.RAST.CDS.1354 and bin2_IDBA_re-assembly_contigs.fa_assembly.RAST.CDS.1354_mRNA

28. NADPH:oxidized-thioredoxin oxidoreductase, EC 1.8.1.9, 1.6.4.5
   NADPH + H+ + trdox <-> NADP + trdrd  (cytosol)
   Genes: bin2_IDBA_re-assembly_contigs.fa_assembly.RAST.CDS.642 and bin2_IDBA_re-assembly_contigs.fa_assembly.RAST.CDS.642_mRNA

29. ATP:CDP phosphotransferase, EC 2.7.4.6
   ATP + CDP -> ADP + CTP  (cytosol)

30. CTP diphosphohydrolase (diphosphate-forming), EC 3.6.1.-, 3.6.1.65, 3.6.1.8
   H2O + CTP -> PPi + CMP + 2 H+  (cytosol)
   Genes: bin2_IDBA_re-assembly_contigs.fa_assembly.RAST.CDS.559 and bin2_IDBA_re-assembly_contigs.fa_assembly.RAST.CDS.559_mRNA

31. 2'-Deoxycytidine 5'-monophosphate phosphohydrolase, EC 3.1.3.5, 3.1.3.-
   H2O + dCMP -> Phosphate + Deoxycytidine  (cytosol)
   Genes: bin2_IDBA_re-assembly_contigs.fa_assembly.RAST.CDS.2142 and bin2_IDBA_re-assembly_contigs.fa_assembly.RAST.CDS.2142_mRNA and bin2_IDBA_re-assembly_contigs.fa_assembly.RAST.CDS.360 and bin2_IDBA_re-assembly_contigs.fa_assembly.RAST.CDS.360_mRNA

32. (S)-Dihydroorotate amidohydrolase, EC 3.5.2.3
   H2O + S-Dihydroorotate <-> H+ + N-Carbamoyl-L-aspartate  (cytosol)
   Genes: bin2_IDBA_re-assembly_contigs.fa_assembly.RAST.CDS.2600 and bin2_IDBA_re-assembly_contigs.fa_assembly.RAST.CDS.2600_mRNA and bin2_IDBA_re-assembly_contigs.fa_assembly.RAST.CDS.1287_mRNA and bin2_IDBA_re-assembly_contigs.fa_assembly.RAST.CDS.2458_mRNA and bin2_IDBA_re-assembly_contigs.fa_assembly.RAST.CDS.1287 and bin2_IDBA_re-assembly_contigs.fa_assembly.RAST.CDS.2458

33. Cytidine-5'-monophosphate phosphohydrolase, EC 3.1.3.91, 3.1.3.5
   H2O + CMP -> Phosphate + Cytidine  (cytosol)
   Genes: bin2_IDBA_re-assembly_contigs.fa_assembly.RAST.CDS.2142 and bin2_IDBA_re-assembly_contigs.fa_assembly.RAST.CDS.2142_mRNA and bin2_IDBA_re-assembly_contigs.fa_assembly.RAST.CDS.360 and bin2_IDBA_re-assembly_contigs.fa_assembly.RAST.CDS.360_mRNA

34. GTP:cytidine 5'-phosphotransferase, EC 2.7.1.-, 2.7.1.48
   GTP + Cytidine -> GDP + CMP + H+  (cytosol)
   Genes: bin2_IDBA_re-assembly_contigs.fa_assembly.RAST.CDS.1354 and bin2_IDBA_re-assembly_contigs.fa_assembly.RAST.CDS.1354_mRNA

35. ATP:cytidine 5'-phosphotransferase, EC 2.7.1.213, 2.7.1.-, 2.7.1.48
   ATP + Cytidine -> ADP + CMP + H+  (cytosol)
   Genes: bin2_IDBA_re-assembly_contigs.fa_assembly.RAST.CDS.1354 and bin2_IDBA_re-assembly_contigs.fa_assembly.RAST.CDS.1354_mRNA

36. UTP:cytidine 5'-phosphotransferase, EC 2.7.1.48
   UTP + Cytidine -> UDP + CMP + H+  (cytosol)
   Genes: bin2_IDBA_re-assembly_contigs.fa_assembly.RAST.CDS.1354 and bin2_IDBA_re-assembly_contigs.fa_assembly.RAST.CDS.1354_mRNA

37. Carbamoyl-phosphate:L-aspartate carbamoyltransferase, EC 2.1.3.2
   L-Aspartate + Carbamoylphosphate -> Phosphate + H+ + N-Carbamoyl-L-aspartate  (cytosol)
   Genes: (bin2_IDBA_re-assembly_contigs.fa_assembly.RAST.CDS.1635 and bin2_IDBA_re-assembly_contigs.fa_assembly.RAST.CDS.1635_mRNA and bin2_IDBA_re-assembly_contigs.fa_assembly.RAST.CDS.1293 and bin2_IDBA_re-assembly_contigs.fa_assembly.RAST.CDS.1293_mRNA) or (bin2_IDBA_re-assembly_contigs.fa_assembly.RAST.CDS.2804_mRNA and bin2_IDBA_re-assembly_contigs.fa_assembly.RAST.CDS.2794 and bin2_IDBA_re-assembly_contigs.fa_assembly.RAST.CDS.2804 and bin2_IDBA_re-assembly_contigs.fa_assembly.RAST.CDS.2794_mRNA and bin2_IDBA_re-assembly_contigs.fa_assembly.RAST.CDS.1634 and bin2_IDBA_re-assembly_contigs.fa_assembly.RAST.CDS.1634_mRNA)

38. (S)-dihydroorotate:NAD+ oxidoreductase, EC 1.3.1.14, 1.3.3.2
   NAD + S-Dihydroorotate <-> NADH + H+ + Orotate  (cytosol)
   Genes: (bin2_IDBA_re-assembly_contigs.fa_assembly.RAST.CDS.2805 and bin2_IDBA_re-assembly_contigs.fa_assembly.RAST.CDS.1633 and bin2_IDBA_re-assembly_contigs.fa_assembly.RAST.CDS.2793 and bin2_IDBA_re-assembly_contigs.fa_assembly.RAST.CDS.2793_mRNA and bin2_IDBA_re-assembly_contigs.fa_assembly.RAST.CDS.1633_mRNA and bin2_IDBA_re-assembly_contigs.fa_assembly.RAST.CDS.2805_mRNA) or (bin2_IDBA_re-assembly_contigs.fa_assembly.RAST.CDS.1400_mRNA and bin2_IDBA_re-assembly_contigs.fa_assembly.RAST.CDS.1632_mRNA and bin2_IDBA_re-assembly_contigs.fa_assembly.RAST.CDS.1632 and bin2_IDBA_re-assembly_contigs.fa_assembly.RAST.CDS.1400)

39. Orotidine-5'-phosphate:diphosphate phospho-alpha-D-ribosyl-transferase, EC 2.4.2.10
   PRPP + Orotate -> PPi + H+ + Orotidylic acid  (cytosol)
   Genes: bin2_IDBA_re-assembly_contigs.fa_assembly.RAST.CDS.1399 and bin2_IDBA_re-assembly_contigs.fa_assembly.RAST.CDS.1399_mRNA and bin2_IDBA_re-assembly_contigs.fa_assembly.RAST.CDS.1631 and bin2_IDBA_re-assembly_contigs.fa_assembly.RAST.CDS.1631_mRNA

40. orotidine-5'-phosphate carboxy-lyase (UMP-forming), EC 4.1.1.23
   H+ + Orotidylic acid -> CO2 + UMP  (cytosol)

41. dUTP nucleotidohydrolase, EC 3.6.1.23, 3.6.1.19
   H2O + dUTP -> PPi + 2 H+ + dUMP  (cytosol)
   Genes: bin2_IDBA_re-assembly_contigs.fa_assembly.RAST.CDS.1062 and bin2_IDBA_re-assembly_contigs.fa_assembly.RAST.CDS.1062_mRNA

42. 2'-Deoxyuridine 5'-monophosphate phosphohydrolase, EC 3.1.3.5
   H2O + dUMP -> Phosphate + Deoxyuridine  (cytosol)
   Genes: bin2_IDBA_re-assembly_contigs.fa_assembly.RAST.CDS.2142 and bin2_IDBA_re-assembly_contigs.fa_assembly.RAST.CDS.2142_mRNA and bin2_IDBA_re-assembly_contigs.fa_assembly.RAST.CDS.360 and bin2_IDBA_re-assembly_contigs.fa_assembly.RAST.CDS.360_mRNA

43. ATP:deoxyuridine 5'-phosphotransferase, EC 2.7.1.21
   ATP + Deoxyuridine -> ADP + H+ + dUMP  (cytosol)
   Genes: bin2_IDBA_re-assembly_contigs.fa_assembly.RAST.CDS.2338 and bin2_IDBA_re-assembly_contigs.fa_assembly.RAST.CDS.2338_mRNA

44. 5,10-Methylenetetrahydrofolate:dUMP C-methyltransferase, EC 2.1.1.45
   5-10-Methylenetetrahydrofolate + dUMP -> dTMP + Dihydrofolate  (cytosol)
   Genes: bin2_IDBA_re-assembly_contigs.fa_assembly.RAST.CDS.949_mRNA and bin2_IDBA_re-assembly_contigs.fa_assembly.RAST.CDS.949

45. Thymidylate 5'-phosphohydrolase, EC 3.1.3.5, 3.1.3.35
   H2O + dTMP -> Phosphate + Thymidine  (cytosol)
   Genes: bin2_IDBA_re-assembly_contigs.fa_assembly.RAST.CDS.2142 and bin2_IDBA_re-assembly_contigs.fa_assembly.RAST.CDS.2142_mRNA and bin2_IDBA_re-assembly_contigs.fa_assembly.RAST.CDS.360 and bin2_IDBA_re-assembly_contigs.fa_assembly.RAST.CDS.360_mRNA

46. ATP:thymidine 5'-phosphotransferase, EC 2.7.1.21
   ATP + Thymidine -> ADP + H+ + dTMP  (cytosol)
   Genes: bin2_IDBA_re-assembly_contigs.fa_assembly.RAST.CDS.2338 and bin2_IDBA_re-assembly_contigs.fa_assembly.RAST.CDS.2338_mRNA

47. ATP:UDP phosphotransferase, EC 2.7.4.6
   ATP + UDP -> ADP + UTP  (cytosol)

48. Uridine triphosphate pyrophosphohydrolase, EC 3.6.1.19, 3.6.1.8
   H2O + UTP -> PPi + 2 H+ + UMP  (cytosol)
   Genes: bin2_IDBA_re-assembly_contigs.fa_assembly.RAST.CDS.559 and bin2_IDBA_re-assembly_contigs.fa_assembly.RAST.CDS.559_mRNA

49. UTP:L-glutamine amido-ligase (ADP-forming), EC 6.3.4.2
   H2O + ATP + L-Glutamine + UTP -> ADP + Phosphate + L-Glutamate + CTP + 2 H+  (cytosol)
   Genes: bin2_IDBA_re-assembly_contigs.fa_assembly.RAST.CDS.1827_mRNA and bin2_IDBA_re-assembly_contigs.fa_assembly.RAST.CDS.2489_mRNA and bin2_IDBA_re-assembly_contigs.fa_assembly.RAST.CDS.1827 and bin2_IDBA_re-assembly_contigs.fa_assembly.RAST.CDS.2489

50. UTP:ammonia ligase(ADP-forming), EC 6.3.4.2
   ATP + NH3 + UTP -> ADP + Phosphate + CTP + 2 H+  (cytosol)
   Genes: bin2_IDBA_re-assembly_contigs.fa_assembly.RAST.CDS.1827_mRNA and bin2_IDBA_re-assembly_contigs.fa_assembly.RAST.CDS.2489_mRNA and bin2_IDBA_re-assembly_contigs.fa_assembly.RAST.CDS.1827 and bin2_IDBA_re-assembly_contigs.fa_assembly.RAST.CDS.2489